Bacillus_subtilis_subsp._subtilis_str._168_SEED_model (yw595/SEED): Reactions with no subsystem (part 4 of 5)
Organism: Bacillus subtilis subsp. subtilis str. 168
881 reactions and 588 genes.

reaction | equation | compartment | EC | gene rule | PMID
rxn00818: Raffinose galactohydrolase | H2O + Melitose <=> Sucrose + Galactose | cytosol | 3.2.1.22 | peg.3033 | -
rxn03838 | H2O + Manninotriose <=> Galactose + Melibiose | cytosol | 3.2.1.22 | peg.3033 | -
rxn02596: a-galactosidase (stachyose) | H2O + Stachyose <=> Galactose + Melitose | cytosol | 3.2.1.22 | peg.3033 | -
rxn05643: Raffinose transport in via proton symport | H+ [extracellular] + Melitose [extracellular] <=> H+ [cytosol] + Melitose [cytosol] | several | - | BIOLOGGAPFILLING | -
rxn05612: melibiose transport in via symport | H+ [extracellular] + Melibiose [extracellular] <=> H+ [cytosol] + Melibiose [cytosol] | several | - | peg.1232 | -
rxn05307: SERt2 | L-Serine [extracellular] + H+ [extracellular] <=> L-Serine [cytosol] + H+ [cytosol] | several | 2.A.42.-.- | (peg.2712) or (peg.562) | -
rxn05316: INSt2r | H+ [extracellular] + Inosine [extracellular] <=> H+ [cytosol] + Inosine [cytosol] | several | - | (peg.3224 and peg.3907) or (peg.3907 and peg.3946) | -
rxn10288: isohexadecanoyl-UDP-glucosyltransferase (monoglucosyl) | UDP-glucose + 1,2-Diisohexadecanoyl-sn-glycerol <=> UDP + Monoglucosyl-1,2 diisohexadecanoylglycerol | cytosol | - | peg.2198 | -
rxn10279: isohexadecanoyl-UDP-glucosyltransferase (diglucosyl) | UDP-glucose + Monoglucosyl-1,2 diisohexadecanoylglycerol <=> UDP + Diglucosyl-1,2 diisohexadecanoylglycerol | cytosol | - | peg.2198 | -
rxn10297: isohexadecanoyl-lipoteichoic acid synthesis (n=24), linked, unsubstituted | 24 CDPglycerol + Diglucosyl-1,2 diisohexadecanoylglycerol <=> 24 CMP + Isohexadecanoyllipoteichoic acid (n=24), linked, unsubstituted | cytosol | 2.7.8.12 | peg.3579 | -
rxn10324: isohexadecanoyl-lipoteichoic acid synthesis (n=24), unlinked, D-alanine substituted | 24 ATP + 24 D-Alanine + Isohexadecanoyllipoteichoic acid (n=24), linked, unsubstituted => 24 PPi + 24 AMP + Isohexadecanoyllipoteichoic acid (n=24), linked, D-alanine substituted | cytosol | - | peg.3858 | -
rxn10315: isohexadecanoyl-lipoteichoic acid synthesis (n=24), linked, N-acetylglucosamine substituted | 24 UDP-N-acetylglucosamine + Isohexadecanoyllipoteichoic acid (n=24), linked, unsubstituted <=> 24 UDP + Isohexadecanoyllipoteichoic acid (n=24), linked, N-acetyl-D-glucosamine | cytosol | 2.7.8.- | peg.3559 | -
rxn10306: isohexadecanoyl-lipoteichoic acid synthesis (n=24), linked, glucose substituted | 24 UDP-glucose + Isohexadecanoyllipoteichoic acid (n=24), linked, unsubstituted <=> 24 UDP + Isohexadecanoyllipoteichoic acid (n=24), linked, glucose substituted | cytosol | 2.4.1.52 | peg.3580 | -
rxn05189: Fe(III)dicitrate-ABC transport | H2O [cytosol] + ATP [cytosol] + Fe(III)dicitrate [extracellular] => ADP [cytosol] + Phosphate [cytosol] + H+ [cytosol] + Fe(III)dicitrate [cytosol] | several | 3.6.3.34, 7.2.2.r | peg.844 and peg.845 and peg.846 | -
rxn05621: methanesulfonate transport via ABC system | H2O [cytosol] + ATP [cytosol] + methanesulfonate [extracellular] => ADP [cytosol] + Phosphate [cytosol] + H+ [cytosol] + methanesulfonate [cytosol] | several | - | peg.882 and peg.883 and peg.884 | -
rxn08468: FMNH2-dependent monooxygenase (methanesulfonate) | O2 + FMNH2 + methanesulfonate => H2O + FMN + Formaldehyde + Sulfite | cytosol | 1.14.14.34 | peg.885 | -
rxn03975: FMNH2:NADP+ oxidoreductase | NADPH + FMN + H+ => NADP + FMNH2 | cytosol | 1.5.1.29 | peg.387 | -
rxn08471: FMNH2-dependent monooxygenase (sulfoacetate) | O2 + FMNH2 + Sulfoacetate => H2O + Glyoxalate + FMN + Sulfite | cytosol | - | peg.885 | -
rxn07307: (2R)-O-phospho-3-sulfolactate sulfo-lyase | (2R)-Phosphosulfolactate <=> Phosphoenolpyruvate + Sulfite | cytosol | 4.4.1.19 | peg.1095 | -
rxn00461: Phosphoenolpyruvate:UDP-N-acetyl-D-glucosamine | UDP-N-acetylglucosamine + Phosphoenolpyruvate <=> Phosphate + H+ + UDP-N-acetylglucosamine enolpyruvate | cytosol | 2.5.1.7 | peg.3683 | -
rxn02285: UDP-N-acetylmuramate:NADP+ oxidoreductase | NADPH + H+ + UDP-N-acetylglucosamine enolpyruvate => NADP + UDP-MurNAc | cytosol | 1.1.1.158, 1.3.1.98 | peg.1525 | -
rxn05630: Phosphoenolpyruvate transport in via proton symport | Phosphoenolpyruvate [extracellular] + H+ [extracellular] <=> Phosphoenolpyruvate [cytosol] + H+ [cytosol] | several | - | BIOLOGGAPFILLING | -
rxn10067: FMN-dependent monooxygenase (hexanesulfonate) | O2 + FMNH2 + hexanesulfonate => H2O + FMN + Sulfite + hexanal | cytosol | - | peg.885 | -
rxn05737: FMN-dependent monooxygenase (taurine) | O2 + Taurine + FMNH2 => H2O + FMN + Sulfite + Aminoacetaldehyde | cytosol | 1.14.14.5 | peg.885 | -
rxn08467: FMNH2-dependent monooxygenase | O2 + FMNH2 + Isethionate => H2O + FMN + Sulfite + Glycolaldehyde | cytosol | 1.14.14.5 | peg.885 | -
rxn00979: glycolaldehyde:NAD+ oxidoreductase | H2O + NAD + Glycolaldehyde <=> NADH + 2 H+ + Glycolate | cytosol | 1.2.1.21 | GAPFILLING | -
rxn00333: (S)-2-Hydroxy-acid:oxygen 2-oxidoreductase | O2 + Glycolate => H2O2 + Glyoxalate | cytosol | 1.1.3.15 | peg.2871 and peg.2872 | -
rxn05470: Glycolate transport via proton symport | H+ [extracellular] + Glycolate [extracellular] <=> H+ [cytosol] + Glycolate [cytosol] | several | - | BIOLOGGAPFILLING | -
rxn08469: FMNH2-dependent monooxygenase (ethanesulfonate) | O2 + FMNH2 + ethanesulfonate => H2O + FMN + Acetaldehyde + Sulfite | cytosol | - | peg.885 | -
rxn08470: FMNH2-dependent monooxygenase (butanesulfonate) | O2 + FMNH2 + butanesulfonate => H2O + FMN + Sulfite + Butanal | cytosol | 1.14.14.5 | peg.885 | -
rxn03643: D-arabino-3-Hexulose 6-phosphate formaldehyde-lyase | Formaldehyde + D-Ribulose5-phosphate <=> D-arabino-6-Phospho-hex-3-ulose | cytosol | 4.1.2.- | peg.347 | -
rxn03644 | D-arabino-6-Phospho-hex-3-ulose <=> D-fructose-6-phosphate | cytosol | 5.-.-.- | peg.346 | -
rxn12537: D-Fructose 6-phosphate transport via proton symport | H+ [extracellular] + D-fructose-6-phosphate [extracellular] <=> H+ [cytosol] + D-fructose-6-phosphate [cytosol] | several | - | BIOLOGGAPFILLING | -
rxn05145: Orthophosphate-ABC transport | H2O [cytosol] + ATP [cytosol] + Phosphate [extracellular] <=> ADP [cytosol] + 2 Phosphate [cytosol] + H+ [cytosol] | several | 3.6.3.27, 3.A.1.7.-, 7.3.2.1 | peg.2499 and peg.2500 and peg.2502 and peg.2503 | -
rxn05460: 3-Oxooctodecanoyl-ACP:malonyl-[acyl-carrier-protein] C-acyltransferase (decarboxylating) | H+ + hexadecanoyl-acp + Malonyl-acyl-carrierprotein- => CO2 + ACP + 3-Oxooctodecanoyl-ACP | cytosol | 2.3.1.0 | peg.1135 | -
rxn05461: 3-Hydroxyoctodecanoyl-ACP:NADP+ oxidoreductase | NADPH + H+ + 3-Oxooctodecanoyl-ACP <=> NADP + 3-Hydroxyoctodecanoyl-ACP | cytosol | 1.1.1.0 | peg.1593 | -
rxn05462: trans-Octodec-2-enoyl-ACP hydro-lyase | 3-Hydroxyoctodecanoyl-ACP <=> H2O + trans-Octodec-2-enoyl-ACP | cytosol | 4.2.1.0 | peg.3644 | -
rxn05463: Octodecanoyl-ACP:NADP+ oxidoreductase (A-specific) | NADPH + H+ + trans-Octodec-2-enoyl-ACP => NADP + Octodecanoyl-ACP | cytosol | 1.3.1.0 | peg.864 | -
rxn05464: trans-Octodec-2-enoyl-ACP:NAD+ oxidoreductase (A-specific) | NADH + H+ + trans-Octodec-2-enoyl-ACP => NAD + Octodecanoyl-ACP | cytosol | 1.3.1.0 | peg.1173 | -
rxn10281: myristoyl-UDP-glucosyltransferase (monoglucosyl) | UDP-glucose + 1,2-Diacyl-sn-glycerol ditetradecanoyl <=> UDP + Monoglucosyl-1,2 dimyristoylglycerol | cytosol | - | peg.2198 | -
rxn10272: myristoyl-UDP-glucosyltransferase (diglucosyl) | UDP-glucose + Monoglucosyl-1,2 dimyristoylglycerol <=> UDP + Diglucosyl-1,2 dimyristoylglycerol | cytosol | - | peg.2198 | -
rxn10290: myristoyl-lipoteichoic acid synthesis (n=24), linked, unsubstituted | 24 CDPglycerol + Diglucosyl-1,2 dimyristoylglycerol <=> 24 CMP + Myristoyllipoteichoic acid (n=24), linked, unsubstituted | cytosol | 2.7.8.12 | peg.3579 | -
rxn10299: myristoyl-lipoteichoic acid synthesis (n=24), linked, glucose substituted | 24 UDP-glucose + Myristoyllipoteichoic acid (n=24), linked, unsubstituted <=> 24 UDP + Myristoyllipoteichoic acid (n=24), linked, glucose substituted | cytosol | 2.4.1.52 | peg.3580 | -
rxn10308: myristoyl-lipoteichoic acid synthesis (n=24), linked, N-acetylglucosamine substituted | 24 UDP-N-acetylglucosamine + Myristoyllipoteichoic acid (n=24), linked, unsubstituted <=> 24 UDP + Myristoyllipoteichoic acid (n=24), linked, N-acetyl-D-glucosamine | cytosol | 2.7.8.- | peg.3559 | -
rxn10317: myristoyl-lipoteichoic acid synthesis (n=24), unlinked, D-alanine substituted | 24 ATP + 24 D-Alanine + Myristoyllipoteichoic acid (n=24), linked, unsubstituted => 24 PPi + 24 AMP + 2 H+ + Myristoyllipoteichoic acid (n=24), linked, D-alanine substituted | cytosol | - | peg.3858 | -
rxn05555: iron (II) transport via ABC system | H2O [cytosol] + ATP [cytosol] + Fe2+ [extracellular] => ADP [cytosol] + Phosphate [cytosol] + H+ [cytosol] + Fe2+ [cytosol] | several | - | peg.161 and peg.162 and peg.163 | -
rxn03241: (S)-3-Hydroxytetradecanoyl-CoA hydro-lyase | (S)-3-Hydroxytetradecanoyl-CoA <=> H2O + (2E)-Tetradecenoyl-CoA | cytosol | 4.2.1.17 | (peg.1719) or (peg.2857) | -
rxn10014: acyl-CoA dehydrogenase (tetradecanoyl-CoA) | NADH + H+ + (2E)-Tetradecenoyl-CoA => NAD + Myristoyl-CoA | cytosol | 1.3.99.3 | (peg.3287) or (peg.3724) or (peg.452) | -
rxn05507: arsenite transporter via uniport | Arsenite [cytosol] <=> Arsenite [extracellular] | several | - | (peg.3610) or (peg.534) | -
rxn00212: UDPglucose pyrophosphohydrolase | H2O + UDP-glucose => Glucose-1-phosphate + UMP | cytosol | 3.6.1.8 | peg.3243 | -
rxn12851: Gly-Try ABC transporters | H2O [cytosol] + ATP [cytosol] + Gly-Tyr [extracellular] => ADP [cytosol] + Phosphate [cytosol] + Gly-Tyr [cytosol] | several | 3.A.1.5.- | (peg.1059) or (peg.1137 and peg.1138 and peg.1139 and peg.1141) or (peg.1144 and peg.1145 and peg.1146 and peg.1147 and peg.1148) or (peg.1295 and peg.1296 and peg.1297 and peg.1298) or (peg.1302) | -
rxn05648: D-sorbitol transport in via proton symport | H+ [extracellular] + Sorbitol [extracellular] <=> H+ [cytosol] + Sorbitol [cytosol] | several | - | peg.616 | -
rxn09661: L-sorbitol transport via passive diffusion | D-Gulitol [extracellular] <=> D-Gulitol [cytosol] | several | - | peg.616 | -
rxn00671: 2-Methyl-3-oxopropanoate:NAD+ oxidoreductase (CoA-propanoylating) | NAD + CoA + 3-Oxo-2-methylpropanoate <=> NADH + CO2 + Propionyl-CoA | cytosol | 1.2.1.27 | peg.3981 | -
rxn00669: Propanoate:CoA ligase (ADP-forming) | ATP + CoA + Propionate <=> ADP + Phosphate + Propionyl-CoA | cytosol | 6.2.1.13 | peg.2971 | -
rxn05198: Cytidine ion-coupled transport | H+ [extracellular] + Cytidine [extracellular] <=> H+ [cytosol] + Cytidine [cytosol] | several | - | (peg.3224 and peg.3907) or (peg.3907 and peg.3946) | -
rxn00369: GTP:cytidine 5'-phosphotransferase | GTP + Cytidine <=> GDP + CMP | cytosol | 2.7.1.48 | peg.2736 | -
rxn00368: UTP:cytidine 5'-phosphotransferase | UTP + Cytidine <=> UDP + CMP | cytosol | 2.7.1.48 | peg.2736 | -
rxn00365: ATP:cytidine 5'-phosphotransferase | ATP + Cytidine <=> ADP + CMP | cytosol | 2.7.1.48 | peg.2736 | -
rxn05305: LYSt3r | L-Lysine [cytosol] + H+ [extracellular] <=> L-Lysine [extracellular] + H+ [cytosol] | several | - | (peg.1086) or (peg.310) | -
rxn05247: FACOAL140(ISO) | ATP + CoA + H+ + fa1 => PPi + AMP + fa1coa | cytosol | 6.2.1.3 | (peg.1027) or (peg.1036) or (peg.1720) or (peg.1829) or (peg.2859) or (peg.417) | -
rxn04454 | Isochorismate => Pyruvate + SALC | cytosol | 4.1.99.- | peg.1395 | -
rxn00589: salicylate,NADH:oxygen oxidoreductase (1-hydroxylating, | NADH + O2 + 2 H+ + SALC => H2O + NAD + CO2 + Catechol | cytosol | 1.14.13.1 | peg.723 | -
rxn09688: deoxyguanosine transport in via proton symport | H+ [extracellular] + Deoxyguanosine [extracellular] <=> H+ [cytosol] + Deoxyguanosine [cytosol] | several | - | (peg.3224 and peg.3907) or (peg.3907 and peg.3946) | -
rxn05594: Isethionate transport via ABC system | H2O [cytosol] + ATP [cytosol] + Isethionate [extracellular] => ADP [cytosol] + Phosphate [cytosol] + H+ [cytosol] + Isethionate [cytosol] | several | - | peg.882 and peg.883 and peg.884 | -
rxn05493: 2-oxoglutarate transport in via proton symport | 2-Oxoglutarate [extracellular] + H+ [extracellular] <=> 2-Oxoglutarate [cytosol] + H+ [cytosol] | several | 2.A.1.6.- | (peg.2779) or (peg.757) | -
rxn01103: 3-Phospho-D-glyceroyl phosphate phosphohydrolase | H2O + 1,3-Bisphospho-D-glycerate => Phosphate + 2 H+ + 3-Phosphoglycerate | cytosol | 3.6.1.7 | peg.764 | -
rxn05479: 3-Phospho-D-glycerate transport in/out via proton symport | H+ [extracellular] + 3-Phosphoglycerate [extracellular] <=> H+ [cytosol] + 3-Phosphoglycerate [cytosol] | several | - | BIOLOGGAPFILLING | -
rxn05223: Biotin ABC transporter | H2O [cytosol] + ATP [cytosol] + BIOT [extracellular] => ADP [cytosol] + Phosphate [cytosol] + H+ [cytosol] + BIOT [cytosol] | several | - | (peg.1037) or (peg.3209) | -
rxn08975: NADH dehydrogenase (ubiquinone-8 ) | NADH + H+ + Ubiquinone-8 => NAD + Ubiquinol-8 | cytosol | 1.6.5.2, 1.6.5.3, 1.6.5.9 | (peg.1230) or (peg.183) or (peg.3216) or (peg.3226) | -
rxn05534: Dipeptide transport via ABC system (gly-glu) | H2O [cytosol] + ATP [cytosol] + gly-glu-L [extracellular] => ADP [cytosol] + Phosphate [cytosol] + H+ [cytosol] + gly-glu-L [cytosol] | several | - | (peg.1059) or (peg.1137 and peg.1138 and peg.1139 and peg.1141) or (peg.1144 and peg.1145 and peg.1146 and peg.1147 and peg.1148) or (peg.1295 and peg.1296 and peg.1297 and peg.1298) or (peg.1302) | -
rxn05618: manganese transport in via proton symport | Mn2+ [extracellular] + H+ [extracellular] => Mn2+ [cytosol] + H+ [cytosol] | several | 2.A.55.-.- | peg.436 | -
rxn05559: formate transport in via proton symport | Formate [extracellular] + H+ [extracellular] <=> Formate [cytosol] + H+ [cytosol] | several | - | peg.2723 | -
rxn00371: Formate:NAD+ oxidoreductase | NAD + Formate => NADH + CO2 | cytosol | 1.2.1.2 | (peg.1217) or (peg.1861) or (peg.2725) or (peg.3678) or (peg.4099) | -
rxn00002: Urea-1-carboxylate amidohydrolase | H2O + 3 H+ + Allophanate => 2 CO2 + 2 NH3 | cytosol | 3.5.1.54 | peg.409 | -
rxn05149: Manganese-ABC transport | H2O [cytosol] + ATP [cytosol] + Mn2+ [extracellular] => ADP [cytosol] + Phosphate [cytosol] + Mn2+ [cytosol] + H+ [cytosol] | several | 3.6.3.35, 3.A.1.15.-, 7.2.2.c | peg.3077 and peg.3078 and peg.3079 and peg.3080 | -
rxn05619: molybdate transport via ABC system | H2O [cytosol] + ATP [cytosol] + Molybdate [extracellular] => ADP [cytosol] + Phosphate [cytosol] + H+ [cytosol] + Molybdate [cytosol] | several | 3.6.3.29, 3.A.1.8.- | peg.3343 and peg.3344 and peg.3345 | -
rxn05574: glucuronate transport in via proton symport | H+ [extracellular] + Glucuronate [extracellular] <=> H+ [cytosol] + Glucuronate [cytosol] | several | 2.A.1.14.- | peg.1237 | -
rxn05656: sulfoacetate transport via ABC system | H2O [cytosol] + ATP [cytosol] + Sulfoacetate [extracellular] => ADP [cytosol] + Phosphate [cytosol] + H+ [cytosol] + Sulfoacetate [cytosol] | several | - | peg.882 and peg.883 and peg.884 | -
rxn03239: (S)-3-Hydroxyhexadecanoyl-CoA:NAD+ oxidoreductase | NAD + (S)-3-Hydroxyhexadecanoyl-CoA <=> NADH + H+ + 3-Oxopalmitoyl-CoA | cytosol | 1.1.1.35 | (peg.2420) or (peg.3289) | -
rxn05649: D-serine transport in/out via proton symport | H+ [extracellular] + D-Serine [extracellular] <=> H+ [cytosol] + D-Serine [cytosol] | several | 2.A.3.1.- | (peg.2712) or (peg.562) | -
rxn01285: (R,R)-Tartrate carboxy-lyase | H+ + Tartrate => CO2 + Glycerate | cytosol | 4.1.1.73 | peg.401 | -
rxn01281: (R)-Glycerate:NADP+ oxidoreductase | NADP + Glycerate <=> NADPH + H+ + Tartronate semialdehyde | cytosol | 1.1.1.60 | peg.1398 | -
rxn05199: Uridine ion-coupled transport | H+ [extracellular] + Uridine [extracellular] <=> H+ [cytosol] + Uridine [cytosol] | several | - | (peg.3224 and peg.3907) or (peg.3907 and peg.3946) | -
rxn01366: Uridine:orthophosphate ribosyltransferase | Phosphate + H+ + Uridine <=> Uracil + Ribose 1-phosphate | cytosol | 2.4.2.3 | peg.3945 | -
rxn05197: Uracil ion-coupled transport | H+ [extracellular] + Uracil [extracellular] <=> H+ [cytosol] + Uracil [cytosol] | several | 2.A.40.-.- | (peg.1550) or (peg.3654) | -
rxn01647: Nicotinate D-ribonucleoside:orthophosphate ribosyltransferase | Phosphate + Nicotinate D-ribonucleoside <=> Niacin + Ribose 1-phosphate | cytosol | 2.4.2.1 | (peg.1967) or (peg.2354) | -
rxn01646: N-Ribosylnicotinamide:orthophosphate ribosyltransferase | Phosphate + N-Ribosylnicotinamide <=> Nicotinamide + Ribose 1-phosphate | cytosol | 2.4.2.1 | (peg.1967) or (peg.2354) | -
rxn00105: ATP:nicotinamide-nucleotide adenylyltransferase | ATP + Nicotinamide ribonucleotide <=> NAD + PPi | cytosol | 2.7.7.18 | peg.2567 | -
rxn05164: L-Histidine-ABC transport | H2O [cytosol] + ATP [cytosol] + L-Histidine [extracellular] => ADP [cytosol] + Phosphate [cytosol] + H+ [cytosol] + L-Histidine [cytosol] | several | 3.6.3.21 | peg.2937 | -
rxn05596: potassium transport out via proton antiport | H+ [extracellular] + K+ [cytosol] <=> H+ [cytosol] + K+ [extracellular] | several | 2.A.37.-.- | (peg.1352) or (peg.1453) or (peg.2666) or (peg.3112 and peg.3113) | -
rxn03246: (S)-Hydroxyoctanoyl-CoA:NAD+ oxidoreductase | NAD + (S)-Hydroxyoctanoyl-CoA <=> NADH + H+ + 3-Oxooctanoyl-CoA | cytosol | 1.1.1.35 | (peg.2420) or (peg.3289) | -
rxn02166: 4-Nitrophenyl phosphate phosphohydrolase | H2O + 4-Nitrophenyl phosphate => Phosphate + H+ + PNP | cytosol | 3.1.3.1 | (peg.574) or (peg.941) | -
rxn05248: FACOAL150(anteiso) | ATP + CoA + H+ + fa4 => PPi + AMP + fa4coa | cytosol | 6.2.1.3 | (peg.1027) or (peg.1036) or (peg.1720) or (peg.1829) or (peg.2859) or (peg.417) | -
rxn04750: (S)-3-hydroxyacyl-CoA:NAD+ oxidoreductase | NAD + (3S)-3-Hydroxyadipyl-CoA <=> NADH + H+ + 3-Oxoadipyl-CoA | cytosol | 1.1.1.35 | (peg.2420) or (peg.3289) | -
rxn03242: (S)-3-Hydroxydodecanoyl-CoA:NAD+ oxidoreductase | NAD + (S)-3-Hydroxydodecanoyl-CoA <=> NADH + H+ + 3-Oxododecanoyl-CoA | cytosol | 1.1.1.35 | (peg.2420) or (peg.3289) | -
rxn01459: 4-Aminobutyraldehyde:NAD+ oxidoreductase | H2O + NADP + 4-Aminobutanal <=> NADPH + 2 H+ + GABA | cytosol | 1.2.1.3 | (peg.1936) or (peg.3801) or (peg.3888) or (peg.3991) or (peg.735) | -
rxn01851: 4-aminobutanal:NAD+ 1-oxidoreductase | H2O + NAD + 4-Aminobutanal <=> NADH + 2 H+ + GABA | cytosol | 1.2.1.3 | (peg.1936) or (peg.3801) or (peg.3888) or (peg.3991) or (peg.735) | -
rxn05564: 4-aminobutyrate transport in via proton symport | H+ [extracellular] + GABA [extracellular] <=> H+ [cytosol] + GABA [cytosol] | several | - | peg.631 | -
rxn05539: Dipeptide transport via ABC system (cgly) | H2O [cytosol] + ATP [cytosol] + Cys-Gly [extracellular] => ADP [cytosol] + Phosphate [cytosol] + H+ [cytosol] + Cys-Gly [cytosol] | several | 3.6.3.23, 3.A.1.5.- | (peg.1059) or (peg.1137 and peg.1138 and peg.1139 and peg.1141) or (peg.1144 and peg.1145 and peg.1146 and peg.1147 and peg.1148) or (peg.1295 and peg.1296 and peg.1297 and peg.1298) or (peg.1302) | -
rxn10280: palmitoyl-UDP-glucosyltransferase (monoglucosyl) | UDP-glucose + 1,2-Diacyl-sn-glycerol dihexadecanoyl <=> UDP + Monoglucosyl-1,2 dipalmitoylglycerol | cytosol | - | peg.2198 | -
rxn10271: palmitoyl-UDP-glucosyltransferase (diglucosyl) | UDP-glucose + Monoglucosyl-1,2 dipalmitoylglycerol <=> UDP + Diglucosyl-1,2 dipalmitoylglycerol | cytosol | - | peg.2198 | -
rxn10289: palmitoyl-lipoteichoic acid synthesis (n=24), linked, unsubstituted | 24 CDPglycerol + Diglucosyl-1,2 dipalmitoylglycerol <=> 24 CMP + Palmitoyllipoteichoic acid (n=24), linked, unsubstituted | cytosol | 2.7.8.12 | peg.3579 | -
rxn10316: palmitoyl-lipoteichoic acid synthesis (n=24), unlinked, D-alanine substituted | 24 ATP + 24 D-Alanine + Palmitoyllipoteichoic acid (n=24), linked, unsubstituted => 24 PPi + 24 AMP + Palmitoyllipoteichoic acid (n=24), linked, D-alanine substituted | cytosol | - | peg.3858 | -
rxn10307: palmitoyl-lipoteichoic acid synthesis (n=24), linked, N-acetylglucosamine substituted | 24 UDP-N-acetylglucosamine + Palmitoyllipoteichoic acid (n=24), linked, unsubstituted <=> 24 UDP + Palmitoyllipoteichoic acid (n=24), linked, N-acetyl-D-glucosamine | cytosol | 2.7.8.- | peg.3559 | -
rxn10298: palmitoyl-lipoteichoic acid synthesis (n=24), linked, glucose substituted | 24 UDP-glucose + Palmitoyllipoteichoic acid (n=24), linked, unsubstituted <=> 24 UDP + Palmitoyllipoteichoic acid (n=24), linked, glucose substituted | cytosol | 2.4.1.52 | peg.3580 | -
rxn10046: menauinol oxidase (7:2 protons) | 0.5 O2 [cytosol] + 4 H+ [cytosol] + mql7 [cytosol] => H2O [cytosol] + 4 H+ [extracellular] + Menaquinone 7 [cytosol] | several | - | peg.3819 and peg.3820 and peg.3821 and peg.3822 | -
rxn10044: cytochrome-c reductase (menaquinol 7: 3 protons) | H+ [cytosol] + 2 Cytochrome c3+ [cytosol] + mql7 [cytosol] <=> 3 H+ [extracellular] + 2 Cytochrome c2+ [cytosol] + Menaquinone 7 [cytosol] | several | 1.10.2.2 | peg.2258 and peg.2259 and peg.2260 | -
rxn10043: cytochrome-c oxidase (H+/e- = 2) | 0.5 O2 [cytosol] + 6 H+ [cytosol] + 2 Cytochrome c2+ [cytosol] <=> H2O [cytosol] + 4 H+ [extracellular] + 2 Cytochrome c3+ [cytosol] | several | 1.9.3.1 | peg.1491 and peg.1492 and peg.1493 and peg.1494 | -
rxn05506: Arsenate transporter | Arsenate [cytosol] => Arsenate [extracellular] | several | - | (peg.3610) or (peg.534) | -
rxn04143: tartrate dehydrogenase | NAD + Tartrate <=> NADH + H+ + Oxaloglycolate | cytosol | 1.1.1.93 | peg.401 | -
rxn01847: meso-Tartaric acid:NAD+ oxidoreductase | NAD + meso-Tartrate <=> NADH + H+ + Oxaloglycolate | cytosol | 1.1.1.93 | peg.401 | -
rxn08713: heptosyltransferase IV (LPS core synthesis) | ADP-L-glycero-D-manno-heptose + glucosyl-glucosyl-galactosyl-glucosyl-inner core oligosaccharide lipid A <=> ADP + core oligosaccharide lipid A | cytosol | 2.4.1.56 | (peg.3091) or (peg.3094) | -
rxn05249: FACOAL150(ISO) | ATP + CoA + H+ + fa3 => PPi + AMP + fa3coa | cytosol | 6.2.1.3 | (peg.1027) or (peg.1036) or (peg.1720) or (peg.1829) or (peg.2859) or (peg.417) | -
rxn05192: Crotono-betaine ABC transport | H2O [cytosol] + ATP [cytosol] + crotonobetaine [extracellular] => ADP [cytosol] + Phosphate [cytosol] + H+ [cytosol] + crotonobetaine [cytosol] | several | - | peg.299 and peg.300 and peg.301 | -
rxn05184: Choline ABC transport | H2O [cytosol] + ATP [cytosol] + Choline sulfate [extracellular] => ADP [cytosol] + Phosphate [cytosol] + H+ [cytosol] + Choline sulfate [cytosol] | several | - | (peg.3376 and peg.3377 and peg.3378 and peg.3379) or (peg.3386 and peg.3387 and peg.3388 and peg.3389) | -
rxn03931 | H2O + DKDI => H+ + DKH | cytosol | 3.7.1.- | peg.3978 | -
rxn05200: Thymidine ion-coupled transport | H+ [extracellular] + Thymidine [extracellular] <=> H+ [cytosol] + Thymidine [cytosol] | several | - | (peg.3224 and peg.3907) or (peg.3907 and peg.3946) | -
rxn02788: 4-oxalocrotonate tautomerase | 2-Hydroxymuconate <=> 4-Oxalocrotonate | cytosol | 5.3.2.- | peg.3760 | -
rxn03393: Octaprenyl-hydroxybenzoate decarboxylase | H+ + 3-Octaprenyl-4-hydroxybenzoate => CO2 + 2-Octaprenylphenol | cytosol | 4.1.1.- | peg.364 | -
rxn01486: trans,trans-Farnesyl-diphosphate:isopentenyl-diphosphate | Isopentenyldiphosphate + Farnesyldiphosphate => PPi + Geranylgeranyl diphosphate | cytosol | 2.5.1.29 | peg.2278 and peg.2280 | -
rxn01489: Geranylgeranyl-diphosphate:geranylgeranyl-diphosphate | 2 Geranylgeranyl diphosphate => PPi + Prephytoene diphosphate | cytosol | 2.5.1.32 | peg.1080 | -
rxn05031: prephytoene diphosphate:geranylgeranyl-diphosphate | Prephytoene diphosphate => PPi + Phytoene | cytosol | 2.5.1.32 | peg.1080 | -
rxn02945: prephytoene diphosphate:geranylgeranyl-diphosphate | Prephytoene diphosphate => PPi + 15-cis-Phytoene | cytosol | 2.5.1.32 | peg.1080 | -
rxn05287: GGTT | Isopentenyldiphosphate + Geranylgeranyl diphosphate => PPi + pendp | cytosol | 2.5.1.81 | peg.2278 and peg.2280 | -
rxn03892: PPTT | Isopentenyldiphosphate + pendp => PPi + all-trans-Hexaprenyl diphosphate | cytosol | 2.5.1.33 | peg.2278 and peg.2280 | -
rxn03891: trans-hexaprenyltranstransferase | Isopentenyldiphosphate + all-trans-Hexaprenyl diphosphate => PPi + all-trans-Heptaprenyl diphosphate | cytosol | 2.5.1.30 | peg.2278 and peg.2280 | -
rxn12008 | Isopentenyldiphosphate + all-trans-Heptaprenyl diphosphate => PPi + Farnesylfarnesylgeraniol | cytosol | 2.5.1.- | INITIALGAPFILLING | -
rxn08333: 1,4-dihydroxy-2-naphthoate octaprenyltransferase | H+ + 1-4-Dihydroxy-2-naphthoate + Farnesylfarnesylgeraniol => CO2 + PPi + 2-Demethylmenaquinol 8 | cytosol | 2.5.1.74 | peg.3854 | -
rxn05206: Potassium uptake | K+ [extracellular] <=> K+ [cytosol] | several | 1.A.1.-.- | (peg.1423) or (peg.794) | -
rxn05552: ethanesulfonate transport via ABC system | H2O [cytosol] + ATP [cytosol] + ethanesulfonate [extracellular] => ADP [cytosol] + Phosphate [cytosol] + H+ [cytosol] + ethanesulfonate [cytosol] | several | - | peg.882 and peg.883 and peg.884 | -
rxn00102: Carbonic acid hydro-lyase | H+ + H2CO3 <=> H2O + CO2 | cytosol | 4.2.1.1 | (peg.3072) or (peg.3473) | -
rxn05541: Dipeptide transport via ABC system (ala-glu) | H2O [cytosol] + ATP [cytosol] + ala-L-glu-L [extracellular] => ADP [cytosol] + Phosphate [cytosol] + H+ [cytosol] + ala-L-glu-L [cytosol] | several | 3.A.1.5.- | (peg.1059) or (peg.1137 and peg.1138 and peg.1139 and peg.1141) or (peg.1144 and peg.1145 and peg.1146 and peg.1147 and peg.1148) or (peg.1295 and peg.1296 and peg.1297 and peg.1298) or (peg.1302) | -
rxn05547: Dipeptide transport via ABC system (gly-gln) | H2O [cytosol] + ATP [cytosol] + Gly-Gln [extracellular] => ADP [cytosol] + Phosphate [cytosol] + H+ [cytosol] + Gly-Gln [cytosol] | several | 3.6.3.23, 3.A.1.5.- | (peg.1059) or (peg.1137 and peg.1138 and peg.1139 and peg.1141) or (peg.1144 and peg.1145 and peg.1146 and peg.1147 and peg.1148) or (peg.1295 and peg.1296 and peg.1297 and peg.1298) or (peg.1302) | -
rxn05219: L-Methionine ABC transport | H2O [cytosol] + ATP [cytosol] + L-Methionine [extracellular] => ADP [cytosol] + Phosphate [cytosol] + L-Methionine [cytosol] + H+ [cytosol] | several | 3.6.3.22 | (peg.3045) or (peg.3278 and peg.3279 and peg.3280) or (peg.911) | -
rxn05244: Branched chain amino acid:H+ symporter (Isoleucine) | H+ [extracellular] + L-Isoleucine [extracellular] <=> H+ [cytosol] + L-Isoleucine [cytosol] | several | - | (peg.2671 and peg.2672 and peg.2673) or (peg.2963) | -
rxn01114: ATP:D-ribulose 5-phosphotransferase | ATP + D-Ribulose <=> ADP + D-Ribulose5-phosphate | cytosol | 2.7.1.16 | peg.2882 | -
rxn10285: isotetradecanoyl-UDP-glucosyltransferase (monoglucosyl) | UDP-glucose + 1,2-Diisotetradecanoyl-sn-glycerol <=> UDP + Monoglucosyl-1,2 diisotetradecanoylglycerol | cytosol | - | peg.2198 | -
rxn10276: isotetradecanoyl-UDP-glucosyltransferase (diglucosyl) | UDP-glucose + Monoglucosyl-1,2 diisotetradecanoylglycerol <=> UDP + Diglucosyl-1,2 diisotetradecanoylglycerol | cytosol | - | peg.2198 | -
rxn10294: isotetradecanoyl-lipoteichoic acid synthesis (n=24), linked, unsubstituted | 24 CDPglycerol + Diglucosyl-1,2 diisotetradecanoylglycerol <=> 24 CMP + Isotetradecanoyllipoteichoic acid (n=24), linked, unsubstituted | cytosol | 2.7.8.12 | peg.3579 | -
rxn10312: isotetradecanoyl-lipoteichoic acid synthesis (n=24), linked, N-acetylglucosamine substituted | 24 UDP-N-acetylglucosamine + Isotetradecanoyllipoteichoic acid (n=24), linked, unsubstituted <=> 24 UDP + Isotetradecanoyllipoteichoic acid (n=24), linked, N-acetyl-D-glucosamine | cytosol | 2.7.8.- | peg.3559 | -
rxn10321: isotetradecanoyl-lipoteichoic acid synthesis (n=24), unlinked, D-alanine substituted | 24 ATP + 24 D-Alanine + Isotetradecanoyllipoteichoic acid (n=24), linked, unsubstituted => 24 PPi + 24 AMP + Isotetradecanoyllipoteichoic acid (n=24), linked, D-alanine substituted | cytosol | - | peg.3858 | -
rxn10303: isotetradecanoyl-lipoteichoic acid synthesis (n=24), linked, glucose substituted | 24 UDP-glucose + Isotetradecanoyllipoteichoic acid (n=24), linked, unsubstituted <=> 24 UDP + Isotetradecanoyllipoteichoic acid (n=24), linked, glucose substituted | cytosol | 2.4.1.52 | peg.3580 | -
rxn01390: ATP:L-rhamnulose 1-phosphotransferase | ATP + L-Lyxulose <=> ADP + L-Xylulose 1-phosphate | cytosol | 2.7.1.5 | peg.3123 | -
rxn05546: Dipeptide transport via ABC system (gly-asn) | H2O [cytosol] + ATP [cytosol] + gly-asn-L [extracellular] => ADP [cytosol] + Phosphate [cytosol] + H+ [cytosol] + gly-asn-L [cytosol] | several | 3.A.1.5.- | (peg.1059) or (peg.1137 and peg.1138 and peg.1139 and peg.1141) or (peg.1144 and peg.1145 and peg.1146 and peg.1147 and peg.1148) or (peg.1295 and peg.1296 and peg.1297 and peg.1298) or (peg.1302) | -
rxn03244: (S)-Hydroxydecanoyl-CoA:NAD+ oxidoreductase | NAD + (S)-Hydroxydecanoyl-CoA <=> NADH + H+ + 3-Oxodecanoyl-CoA | cytosol | 1.1.1.35 | (peg.2420) or (peg.3289) | -
rxn05251: FACOAL170(anteiso) | ATP + CoA + H+ + fa12 => PPi + AMP + fa12coa | cytosol | 6.2.1.3 | (peg.1027) or (peg.1036) or (peg.1720) or (peg.1829) or (peg.2859) or (peg.417) | -
rxn05516: cadmium transport out via ABC system | H2O [cytosol] + ATP [cytosol] + Cd2+ [cytosol] => ADP [cytosol] + Phosphate [cytosol] + H+ [cytosol] + Cd2+ [extracellular] | several | 3.6.3.3, 3.6.3.46, 3.A.3.-.- | (peg.1387) or (peg.3355) | -
rxn05517: cadminum transport out via antiport | H+ [extracellular] + K+ [extracellular] + Cd2+ [cytosol] <=> H+ [cytosol] + K+ [cytosol] + Cd2+ [extracellular] | several | - | peg.2667 | -
rxn05608: Maltotriose transport via ABC system | H2O [cytosol] + ATP [cytosol] + Amylotriose [extracellular] => ADP [cytosol] + Phosphate [cytosol] + H+ [cytosol] + Amylotriose [cytosol] | several | 3.6.3.18 | (peg.3420 and peg.3421 and peg.3422) or (peg.3465 and peg.3466 and peg.3467) | -
rxn05527: cytosine transport in via proton symport | H+ [extracellular] + Cytosine [extracellular] <=> H+ [cytosol] + Cytosine [cytosol] | several | - | (peg.3654) or (peg.3876) | -
rxn02356: trans-4-Hydroxy-L-proline:NAD+ 5-oxidoreductase | NAD + trans-4-Hydroxy-L-proline <=> NADH + H+ + 3-Hydroxy-L-1-pyrroline-5-carboxylate | cytosol | 1.5.1.2 | peg.1293 | -
rxn02358: trans-4-Hydroxy-L-proline:NADP+ 5-oxidoreductase | NADP + trans-4-Hydroxy-L-proline <=> NADPH + H+ + 3-Hydroxy-L-1-pyrroline-5-carboxylate | cytosol | 1.5.1.2 | peg.1293 | -
rxn08335: dihydoorotic acid dehydrogenase (quinone8) | S-Dihydroorotate + Ubiquinone-8 => Orotate + Ubiquinol-8 | cytosol | 1.3.3.1, 1.3.5.2 | peg.1555 and peg.1556 | -
rxn05681: 2-dehydro-3-deoxy-D-gluconate transport via proton symport, reversible | H+ [extracellular] + 2-keto-3-deoxygluconate [extracellular] <=> H+ [cytosol] + 2-keto-3-deoxygluconate [cytosol] | several | - | peg.2214 | -
rxn05292: FE3t4 | fe3 [extracellular] => fe3 [cytosol] | several | - | peg.3831 and peg.3832 | -
rxn05613: L-methionine S-oxide transport via ABC system | H2O [cytosol] + ATP [cytosol] + L-Methionine S-oxide [extracellular] => ADP [cytosol] + Phosphate [cytosol] + H+ [cytosol] + L-Methionine S-oxide [cytosol] | several | - | (peg.3045) or (peg.3278 and peg.3279 and peg.3280) or (peg.911) | -
rxn10126: succinate dehyrdogenase | FADH2 + Ubiquinone-8 => FAD + Ubiquinol-8 | cytosol | - | peg.2846 and peg.2847 and peg.2848 | -
rxn05193: Butyro-betaine ABC transport | H2O [cytosol] + ATP [cytosol] + Butyro-betaine [extracellular] => ADP [cytosol] + Phosphate [cytosol] + H+ [cytosol] + Butyro-betaine [cytosol] | several | - | peg.299 and peg.300 and peg.301 | -
rxn12405: transport of (r)-3-hydroxybutanoate [extraorganism-cytosol](passive) | (R)-3-Hydroxybutanoate [extracellular] <=> (R)-3-Hydroxybutanoate [cytosol] | several | - | peg.3905 | -
rxn01217: dCMP aminohydrolase | H2O + H+ + dCMP => NH3 + dUMP | cytosol | 3.5.4.12 | peg.2561 | -
rxn01521: 5'-nucleotidase (dUMP) | H2O + dUMP => Phosphate + H+ + Deoxyuridine | cytosol | 3.1.3.5 | (peg.3243) or (peg.733) or (peg.784) | -
rxn09685: deoxyuridine transport in via proton symport | H+ [extracellular] + Deoxyuridine [extracellular] <=> H+ [cytosol] + Deoxyuridine [cytosol] | several | - | (peg.3224 and peg.3907) or (peg.3907 and peg.3946) | -
rxn05504: arsenobetaine transport in via ABC system | H2O [cytosol] + ATP [cytosol] + ARSENOBETAINE [extracellular] => ADP [cytosol] + Phosphate [cytosol] + H+ [cytosol] + ARSENOBETAINE [cytosol] | several | - | peg.299 and peg.300 and peg.301 | -
rxn08808: Lysophospholipase L1 (2-acylglycerophosphoethanolamine, n-C18:0) (periplasm) | H2O + H+ + L-2-Lysophosphatidylethanolamine => Glycerophosphoethanolamine + ocdca | cytosol | 3.1.1.5 | peg.3054 | -
rxn03250: (S)-Hydroxyhexanoyl-CoA hydro-lyase | (S)-Hydroxyhexanoyl-CoA <=> H2O + (2E)-Hexenoyl-CoA | cytosol | 4.2.1.17 | (peg.1719) or (peg.2857) | -
rxn10010: acyl-CoA dehydrogenase (hexanoyl-CoA) | NADH + H+ + (2E)-Hexenoyl-CoA => NAD + Hexanoyl-CoA | cytosol | 1.3.99.3 | (peg.3287) or (peg.3724) or (peg.452) | -
rxn05537: Dipeptide transport via ABC system (gly-asp) | H2O [cytosol] + ATP [cytosol] + gly-asp-L [extracellular] => ADP [cytosol] + Phosphate [cytosol] + H+ [cytosol] + gly-asp-L [cytosol] | several | 3.6.3.23 | (peg.1059) or (peg.1137 and peg.1138 and peg.1139 and peg.1141) or (peg.1144 and peg.1145 and peg.1146 and peg.1147 and peg.1148) or (peg.1295 and peg.1296 and peg.1297 and peg.1298) or (peg.1302) | -
rxn05599: cysteate transport via ABC system | H2O [cytosol] + ATP [cytosol] + L-Cysteate [extracellular] => ADP [cytosol] + Phosphate [cytosol] + H+ [cytosol] + L-Cysteate [cytosol] | several | - | peg.882 and peg.883 and peg.884 | -
rxn10343: Mercury (Hg+2) ABC transporter | H2O [cytosol] + ATP [cytosol] + Hg2+ [cytosol] => ADP [cytosol] + Phosphate [cytosol] + H+ [cytosol] + Hg2+ [extracellular] | several | - | (peg.1387) or (peg.3355) | -
rxn05188: Ferrichrome ABC transport | H2O [cytosol] + ATP [cytosol] + Ferrichrome [extracellular] => ADP [cytosol] + Phosphate [cytosol] + H+ [cytosol] + Ferrichrome [cytosol] | several | - | (peg.1033) or (peg.3336 and peg.3337 and peg.3338 and peg.3339) or (peg.381 and peg.382 and peg.383 and peg.384) or (peg.749 and peg.750 and peg.751 and peg.752) | -
rxn05512: butanesulfonate transport via ABC system | H2O [cytosol] + ATP [cytosol] + butanesulfonate [extracellular] => ADP [cytosol] + Phosphate [cytosol] + H+ [cytosol] + butanesulfonate [cytosol] | several | - | peg.882 and peg.883 and peg.884 | -
rxn00065: ATP pyrophosphate-lyase (cyclizing) | ATP => PPi + cAMP | cytosol | 4.6.1.1 | peg.1159 | -
rxn05651: sulfate transport in via proton symport | Sulfate [extracellular] + H+ [extracellular] <=> Sulfate [cytosol] + H+ [cytosol] | several | 2.A.53.-.- | (peg.1560) or (peg.158) or (peg.3472) | -
rxn00303: ATP:GTP 3'-pyrophosphotransferase | ATP + GTP <=> AMP + Guanosine 5'-triphosphate,3'-diphosphate | cytosol | 2.7.6.5 | (peg.1161) or (peg.2763) | -
rxn05565: galactarate transport in via proton symport | H+ [extracellular] + D-Mucic acid [extracellular] <=> H+ [cytosol] + D-Mucic acid [cytosol] | several | 2.A.3.1.- | peg.249 | -
rxn05585: hexanesulfonate transport via ABC system | H2O [cytosol] + ATP [cytosol] + hexanesulfonate [extracellular] => ADP [cytosol] + Phosphate [cytosol] + H+ [cytosol] + hexanesulfonate [cytosol] | several | - | peg.882 and peg.883 and peg.884 | -
rxn05673: galacturonate transport in via proton symport | H+ [extracellular] + D-Galacturonate [extracellular] <=> H+ [cytosol] + D-Galacturonate [cytosol] | several | 2.A.1.14.- | peg.1237 | -
rxn03406: Undecaprenyl-diphospho-N-acetylmuramoyl-(N-acetylglucosamine)- | ATP + NH3 + Undecaprenyl-diphospho-N-acetylmuramoyl-(N-acetylglucosamine)-L-alanyl-D-glutamyl-L-lysyl-D-alanyl-D-alanine => ADP + Phosphate + H+ + Undecaprenyl-diphospho-N-acetylmuramoyl-(N-acetylglucosamine)-L-alanyl-D-glutaminyl-L-lysyl-D-alanyl-D-alanine | cytosol | 6.3.1.2 | peg.1750 | -
rxn05542: Dipeptide transport via ABC system (ala-gly) | H2O [cytosol] + ATP [cytosol] + L-alanylglycine [extracellular] => ADP [cytosol] + Phosphate [cytosol] + H+ [cytosol] + L-alanylglycine [cytosol] | several | 3.6.3.23, 3.A.1.5.- | (peg.1059) or (peg.1137 and peg.1138 and peg.1139 and peg.1141) or (peg.1144 and peg.1145 and peg.1146 and peg.1147 and peg.1148) or (peg.1295 and peg.1296 and peg.1297 and peg.1298) or (peg.1302) | -
rxn05620: MOPS transport via ABC system | H2O [cytosol] + ATP [cytosol] + MOPS [extracellular] => ADP [cytosol] + Phosphate [cytosol] + H+ [cytosol] + MOPS [cytosol] | several | - | peg.882 and peg.883 and peg.884 | -
rxn03245: (S)-Hydroxydecanoyl-CoA hydro-lyase | (S)-Hydroxydecanoyl-CoA <=> H2O + (2E)-Decenoyl-CoA | cytosol | 4.2.1.17 | (peg.1719) or (peg.2857) | -
rxn10012: acyl-CoA dehydrogenase (decanoyl-CoA) | NADH + H+ + (2E)-Decenoyl-CoA => NAD + Decanoyl-CoA | cytosol | 1.3.99.3 | (peg.3287) or (peg.3724) or (peg.452) | -